Alternate Carbon Metabolism in Bradyrhizobium diazoefficiens USDA 110
Subsystem of EMBL GEMs Bradyrhizobium diazoefficiens USDA 110, a genome-scale metabolic model of Bradyrhizobium diazoefficiens USDA 110. It holds 122 reactions and 133 genes.
The model file names no subsystems; reactions are grouped by the subsystem or pathway that their identifiers have in BiGG, VMH, KEGG or MetaCyc, so a group may be only a fragment of its pathway.

- H2O + 2-Hydroxyhepta-2-4-dienedioate -> 2,4-Dihydroxyhept-2-enedioate in the cytosol. 2hh24dd hydratase, encoded by NP_767880.1.
- 2,4-Dihydroxyhept-2-enedioate -> Pyruvate + Succinic semialdehyde in the cytosol. 2,4-dihydroxyhept-2-ene-1,7-dioic acid aldolase (EC 4.1.2.52), encoded by NP_769613.1 or (NP_769613.1 and NP_770264.1).
- 2-Dehydro-3-deoxy-D-galactonate 6-phosphate <-> Glyceraldehyde 3-phosphate + Pyruvate in the cytosol. 2-dehydro-3-deoxy-6-phosphogalactonate aldolase (EC 4.1.2.55), encoded by NP_773927.1.
- D-Tagatose 1,6-biphosphate <-> Dihydroxyacetone phosphate + Glyceraldehyde 3-phosphate in the cytosol. Tagatose-bisphosphate aldolase (EC 4.1.2.40), encoded by NP_772990.2.
- Glycerol 3-phosphate + NADP+ <-> Dihydroxyacetone phosphate + H+ + NADPH in the cytosol. Glycerol-3-phosphate dehydrogenase (NADP) (EC 1.1.1.94), encoded by NP_767208.1.
- Methylisocitrate <-> Pyruvate + Succinate in the cytosol. Methylisocitrate lyase (EC 4.1.3.30), encoded by NP_771906.1.
- Succinyl-CoA + 3-Methylbutanoic acid <-> Succinate + Isovaleryl-CoA in the cytosol. 3-oxoacid CoA-transferase (Succinyl-CoA: 3-methylbutanoate), encoded by NP_773430.1.
- 4-Methyl-2-oxopentanoate + CoA + Ferredoxin (oxidized form 4:2) <-> CO2 + H+ + Isovaleryl-CoA + Ferredoxin (reduced form 4:2) in the cytosol. 4-methyl-2-oxopentaoate dehydrogenase (ferredoxin), no gene assigned.
- Propanoyl-CoA + Succinate -> Propionate (n-C3:0) + Succinyl-CoA in the cytosol. Propanoyl-CoA: succinate CoA-transferase (EC 2.8.3.1), encoded by NP_773430.1.
- ATP + CoA + Propionate (n-C3:0) -> ADP + Phosphate + Propanoyl-CoA in the cytosol. Acetate-CoA ligase (ADP-forming) (EC 6.2.1.13), encoded by NP_767213.1.
- H2O + Oxaloacetate + Propanoyl-CoA -> 2-Methylcitrate + CoA + H+ in the cytosol. 2-methylcitrate synthase (EC 2.3.3.5), no gene assigned.
- 2-Methylcitrate -> Cis-2-Methylaconitate + H2O in the cytosol. 2-methylcitrate dehydratase (EC 4.2.1.79), no gene assigned.
- Cis-2-Methylaconitate + H2O <-> Methylisocitrate in the cytosol. 2-methylisocitrate dehydratase (EC 4.2.1.99), encoded by NP_767106.1.
- Phosphate + Propanoyl-CoA -> CoA + Propanoyl phosphate in the cytosol. Phosphate acetyltransferase (EC 2.3.1.8), no gene assigned.
- ADP + Propanoyl phosphate <-> ATP + Propionate (n-C3:0) in the cytosol. Propionate kinase (EC 2.7.2.15), encoded by NP_769157.1 or NP_770098.1.
- Succinyl-CoA -> (R)-Methylmalonyl-CoA in the cytosol. Methylmalonyl-CoA mutase (EC 5.4.99.2), encoded by NP_769694.1 and NP_769696.1.
- (R)-Methylmalonyl-CoA <-> (S)-Methylmalonyl-CoA in the cytosol. Methylmalonyl-CoA epimerase (EC 5.1.99.1), encoded by NP_766978.1 or NP_771541.1.
- H+ + (S)-Methylmalonyl-CoA -> CO2 + Propanoyl-CoA in the cytosol. Methylmalonyl-CoA decarboxylase (EC 4.1.1.9), no gene assigned.
- 3-hydroxycinnamic acid + H+ + NADH + O2 -> 2,3-dihydroxicinnamic acid + H2O + NAD+ in the cytosol. 3-hydroxycinnamate hydroxylase (EC 1.14.13.127), encoded by NP_771924.1.
- 2,3-dihydroxicinnamic acid + O2 -> H+ + 2-hydroxy-6-ketononatrienedioate in the cytosol. 2,3-dihydroxycinnamate 1,2-dioxygenase (EC 1.13.11.16), no gene assigned.
- H2O + 2-hydroxy-6-ketononatrienedioate -> Fumarate + H+ + 2-Oxopent-4-enoate in the cytosol. 2-hydroxy-6-ketononotrienedioate hydrolase (EC 3.7.1.14), encoded by NP_773708.1 or NP_774185.1.
- H2O + 2-Oxopent-4-enoate -> 4-Hydroxy-2-oxopentanoate in the cytosol. 2-oxopent-4-enoate hydratase (EC 4.2.1.80), encoded by NP_767880.1 or NP_772471.1.
- 4-Hydroxy-2-oxopentanoate -> Acetaldehyde + Pyruvate in the cytosol. 4-hydroxy-2-oxopentanoate aldolase (EC 4.1.3.39), no gene assigned.
- Acetaldehyde + H2O + NAD+ -> Acetate + 2 H+ + NADH in the cytosol. Aldehyde dehydrogenase (acetaldehyde, NAD) (EC 1.2.1.5), encoded by NP_771424.1 or NP_772513.1 or NP_774247.1.
- Acetaldehyde + H2O + NADP+ -> Acetate + 2 H+ + NADPH in the cytosol. Aldehyde dehydrogenase (acetaldehyde, NADP) (EC 1.2.1.5), encoded by NP_771424.1.
- 3-(3-hydroxy-phenyl)propionate + H+ + NADH + O2 -> 3-(2,3-Dihydroxyphenyl)propanoate + H2O + NAD+ in the cytosol. 3-(3-hydroxy-phenyl)propionate hydroxylase (EC 1.14.13.127), encoded by NP_771924.1.
- 3-(2,3-Dihydroxyphenyl)propanoate + O2 -> H+ + 2-Hydroxy-6-oxonona-2,4-diene-1,9-dioate in the cytosol. 2,3-dihydroxypheylpropionate 1,2-dioxygenase (EC 1.13.11.16), no gene assigned.
- H2O + 2-Hydroxy-6-oxonona-2,4-diene-1,9-dioate -> H+ + 2-Oxopent-4-enoate + Succinate in the cytosol. 2-hydroxy-6-ketonona-2,4-dienedioic acid hydrolase (EC 3.7.1.14), encoded by NP_773708.1 or NP_774185.1.
- 5-Dehydro-D-gluconate + H+ + NADPH <-> D-Gluconate + NADP+ in the cytosol. 5-dehydro-D-gluconate reductase (EC 1.1.1.69), encoded by NP_771917.1.
- ATP + D-Gluconate -> 6-Phospho-D-gluconate + ADP + H+ in the cytosol. Gluconokinase (EC 2.7.1.12), encoded by NP_773402.1.
- D-Ribulose 5-phosphate <-> D-Arabinose 5-phosphate in the cytosol. Arabinose-5-phosphate isomerase (EC 5.3.1.13), encoded by NP_772610.1 or NP_774386.1.
- N-acetylmuramate 6-phosphate + H2O -> N-Acetyl-D-glucosamine 6-phosphate + D-Lactate in the cytosol. N-acetylmuramate 6-phosphate hydrolase (EC 4.2.1.126), no gene assigned.
- N-Acetyl-D-mannosamine 6-phosphate <-> N-Acetyl-D-glucosamine 6-phosphate in the cytosol. N-acetylmannosamine 6-phosphate epimerase (EC 5.1.3.9), no gene assigned.
- N-Acetylneuraminate -> N-Acetyl-D-mannosamine + Pyruvate in the cytosol. N-Acetylneuraminate lyase (EC 4.1.3.3), encoded by NP_769952.1.
- N-Acetyl-D-mannosamine + ATP -> N-Acetyl-D-mannosamine 6-phosphate + ADP + H+ in the cytosol. N-acetyl-D-mannosamine kinase (EC 2.7.1.60), encoded by NP_774786.1.
- Methanol + NAD+ <-> Formaldehyde + H+ + NADH in the cytosol. Alcohol dehydrogenase (methanol) (EC 1.1.1.244), encoded by NP_770528.1.
- D-Glyceraldehyde + H+ + NADH <-> Glycerol + NAD+ in the cytosol. Alcohol dehydrogenase (glycerol) (EC 1.1.1.72), encoded by NP_769322.1 or NP_772855.1 or NP_772896.1.
- ATP + Glycerol -> ADP + Glycerol 3-phosphate + H+ in the cytosol. Glycerol kinase (EC 2.7.1.30), encoded by NP_768050.1.
- NAD+ + Butanol <-> Butanal + H+ + NADH in the cytosol. Alcohol dehydrogenase (butanol) (EC 1.1.1, 1.1.1.-), encoded by NP_769322.1 or NP_770528.1.
- Butanal + H2O + NAD+ -> Butyrate (n-C4:0) + 2 H+ + NADH in the cytosol. Aldehyde dehydrogenase (butanal, NAD), encoded by NP_774247.1.
- Acetyl-CoA + Butyrate (n-C4:0) -> Acetate + Butanoyl-CoA in the cytosol. Acetyl-CoA:butyrate-CoA transferase (EC 2.8.3.8), encoded by NP_770101.1 and NP_770102.1.
- H2O + NAD+ + Phenylacetaldehyde <-> 2 H+ + NADH + Phenylacetic acid in the cytosol. Aldehyde dehydrogenase (phenylacetaldehyde, NAD) (EC 1.2.1.5), no gene assigned.
- ATP + CoA + Phenylacetic acid -> AMP + Phenylacetyl-CoA + Diphosphate in the cytosol. Phenylacetate-CoA ligase (EC 6.2.1.30), encoded by NP_769537.1 or NP_772609.1.
- H+ + NADPH + O2 + Phenylacetyl-CoA -> H2O + NADP+ + Ring 1,2-epoxyphenylacetyl-CoA in the cytosol. Ring 1,2-phenylacetyl-CoA epoxidase (NADPH), no gene assigned.
- Ring 1,2-epoxyphenylacetyl-CoA <-> 2-oxepin-2(3H)-ylideneacetyl-CoA in the cytosol. Ring 1,2-epoxyphenylacetyl-CoA isomerase (oxepin-CoA forming), encoded by NP_769583.1.
- 2-oxepin-2(3H)-ylideneacetyl-CoA + 2 H2O + NADP+ -> 3-oxo-5,6-dehydrosuberyl-CoA + 2 H+ + NADPH in the cytosol. Oxepin-CoA hydrolase/ 3-oxo-5,6-dehydrosuberyl-CoA semialdehyde dehydrogenase (NADP+), encoded by NP_767064.1 or NP_770599.1.
- 3-oxo-5,6-dehydrosuberyl-CoA + CoA -> 2,3-dehydroadipyl-CoA + Acetyl-CoA in the cytosol. 3-oxo-5,6-dehydrosuberyl-CoA thiolase (EC 2.3.1.223), encoded by NP_769583.1 and NP_774446.1.
- 2,3-dehydroadipyl-CoA + H2O <-> (3S)-3-Hydroxyadipyl-CoA in the cytosol. 2,3-dehydroadipyl-CoA hydratase (EC 4.2.1.17), encoded by NP_769068.1 or NP_771605.1.
- (3S)-3-Hydroxyadipyl-CoA + NAD+ <-> H+ + NADH + 3-Oxoadipyl-CoA in the cytosol. 3-hydroxyadipyl-CoA dehydrogenase (NAD+) (EC 1.1.1.35), no gene assigned.
- Acetoacetate + Acetyl-CoA -> Acetoacetyl-CoA + Acetate in the cytosol. Acetyl-CoA:acetoacetyl-CoA transferase (EC 2.8.3.8), encoded by NP_770101.1 and NP_770102.1.
- Acetyl-CoA + Hexanoate (n-C6:0) -> Acetate + Hexanoyl-CoA (n-C6:0CoA) in the cytosol. Acetyl-CoA:hexanoate-CoA transferase (EC 2.8.3.8), encoded by NP_770101.1 and NP_770102.1.
- H2O + NADP+ + Propanal -> 2 H+ + NADPH + Propionate (n-C3:0) in the cytosol. Aldehyde dehydrogenase (propanal, NADP), encoded by NP_771424.1.
- Allantoate + 2 H+ + 2 H2O -> CO2 + 2 Ammonium + (-)-Ureidoglycolate in the cytosol. Allantoate amidohydrolase (EC 3.5.3.9), encoded by NP_772787.1.
- D Arabinose <-> D-Ribulose in the cytosol. L-fucose isomerase (EC 5.3.1.3), encoded by NP_767564.1.
- L-Arginine + H2O -> L-Citrulline + Ammonium in the cytosol. Arginine deiminase (EC 3.5.3.6), encoded by NP_773950.1.
- H2O + 6pgg c -> D-Glucose 6-phosphate + D-Glucose in the cytosol. 6-phospho-beta-glucosidase, encoded by NP_771297.1.
- D-Glucose 1-phosphate <-> D-Glucose 6-phosphate in the cytosol. Phosphoglucomutase (EC 5.4.2.5), encoded by NP_769029.1 or NP_769072.1 or NP_774297.1 or NP_774686.1.
- D-Glucose 6-phosphate + UDPglucose -> H+ + Alpha,alpha'-Trehalose 6-phosphate + UDP in the cytosol. Alpha,alpha-trehalose-phosphate synthase (UDP-forming) (EC 2.4.1.15), encoded by NP_766962.1.
- H2O + Alpha,alpha'-Trehalose 6-phosphate -> D-Glucose 6-phosphate + D-Glucose in the cytosol. Trehalose-6-phosphate hydrolase (EC 3.2.1.93), encoded by NP_767541.1 or NP_773406.1.
- D-Glucose <-> D-Fructose in the cytosol. Xylose isomerase (EC 5.3.1.5), encoded by NP_767760.1.
- ATP + D-Fructose -> ADP + D-Fructose 6-phosphate + H+ in the cytosol. Hexokinase (D-fructose:ATP) (EC 2.7.1.4), encoded by NP_768908.1 or NP_769867.1.
- D-Mannose 6-phosphate <-> D-Fructose 6-phosphate in the cytosol. Mannose-6-phosphate isomerase (EC 5.3.1.8), encoded by NP_771785.1 or NP_772634.1 or NP_774285.1.
- NAD+ + D-Sorbitol 6-phosphate <-> D-Fructose 6-phosphate + H+ + NADH in the cytosol. Sorbitol-6-phosphate dehydrogenase (EC 1.1.1.140), encoded by NP_774540.1.
- H2O + Alpha,alpha'-Trehalose 6-phosphate -> Phosphate + Trehalose in the cytosol. Trehalose-phosphatase (EC 3.1.3.12), encoded by NP_766962.1 or NP_766963.1 or NP_770098.1.
- Trehalose <-> Maltose in the cytosol. Maltose trehalose isomerase (EC 5.4.99.16), encoded by NP_767542.1 or NP_773407.1.
- Maltose + Maltotriose -> D-Glucose + Maltotetraose in the cytosol. Amylomaltase (maltotriose) (EC 2.4.1.25), encoded by NP_773405.1.
- Maltose + Maltotetraose -> D-Glucose + Maltopentaose in the cytosol. Amylomaltase (maltotetraose) (EC 2.4.1.25), encoded by NP_773405.1.
- Maltose + Maltopentaose -> D-Glucose + Maltohexaose in the cytosol. Amylomaltase (maltopentaose) (EC 2.4.1.25), encoded by NP_773405.1.
- Maltose + Maltohexaose -> D-Glucose + Maltoheptaose in the cytosol. Amylomaltase (maltohexaose) (EC 2.4.1.25), encoded by NP_773405.1.
- Maltoheptaose -> Maltopentaosyltrehalose in the cytosol. Maltooligosyltrehalose synthase (maltoheptaose), encoded by NP_773411.1.
- H2O + Maltopentaosyltrehalose -> Maltopentaose + Trehalose in the cytosol. Maltooligosyltrehalose trehalohydrolase (maltopentaosyltrehalose), encoded by NP_773410.1.
- Maltopentaose -> Maltotriosyltrehalose in the cytosol. Maltooligosyltrehalose synthase (maltopentaose), encoded by NP_773411.1.
- H2O + Maltotriosyltrehalose -> Maltotriose + Trehalose in the cytosol. Maltooligosyltrehalose trehalohydrolase (maltotriosyltrehalose), encoded by NP_773410.1.
- Maltohexaose -> Maltotetraosyltrehalose in the cytosol. Maltooligosyltrehalose synthase (maltohexaose), encoded by NP_773411.1.
- H2O + Maltotetraosyltrehalose -> Maltotetraose + Trehalose in the cytosol. Maltooligosyltrehalose trehalohydrolase (maltotetraosyltrehalose), encoded by NP_773410.1.
- Maltotetraose -> Maltosyltrehalose in the cytosol. Maltooligosyltrehalose synthase (maltotetraose), encoded by NP_773411.1.
- H2O + Maltosyltrehalose -> Maltose + Trehalose in the cytosol. Maltooligosyltrehalose trehalohydrolase (maltosyltrehalose), encoded by NP_773410.1.
- H2O + Cyclic diguanosine monophosphate -> H+ + 5-Phosphoguanylyl(3->5)guanosine in the cytosol. 3,5-cyclic-nucleotide phosphodiesterase, encoded by NP_767482.1 or NP_768980.1 or NP_770832.1 or NP_772182.1 or NP_773565.1 or NP_774101.1 or NP_774117.1 or NP_774220.1.
- ATP + Deoxyribose -> 2-Deoxy-D-ribose 5-phosphate + ADP + H+ in the cytosol. Deoxyribokinase (EC 2.7.1.15), encoded by NP_769472.1.
- 2-Deoxy-D-ribose 5-phosphate -> Acetaldehyde + Glyceraldehyde 3-phosphate in the cytosol. Deoxyribose-phosphate aldolase (EC 4.1.2.4), no gene assigned.
- D-tartrate -> H2O + Oxaloacetate in the cytosol. D(-)-tartrate dehydratase (EC 4.2.1.81), encoded by NP_769122.1 or NP_772436.1.
- H2O + Sucrose 6-phosphate -> D-Fructose + D-Glucose 6-phosphate in the cytosol. Beta-fructofuranosidase (EC 3.2.1.26), no gene assigned.
- Glycerol 2-phosphate + H2O -> Glycerol + Phosphate in the cytosol. Glycerol-2-phosphate phosphatase (EC 3.1.3.19), encoded by NP_768157.1.
- D-Galactarate -> 5-Dehydro-4-deoxy-D-glucarate + H2O in the cytosol. Galactarate dehydratase (EC 4.2.1.42), encoded by NP_772514.1.
- 5-Dehydro-4-deoxy-D-glucarate -> 2-Hydroxy-3-oxopropanoate + Pyruvate in the cytosol. 5-dehydro-4-deoxyglucarate aldolase (EC 4.1.2.20), encoded by NP_769613.1 or NP_772343.1.
- Hydroxypyruvate <-> 2-Hydroxy-3-oxopropanoate in the cytosol. Hydroxypyruvate isomerase (EC 5.3.1.22), encoded by NP_769807.1.
- 2-Hydroxy-3-oxopropanoate + H+ + NADH <-> (R)-Glycerate + NAD+ in the cytosol. Tartronate semialdehyde reductase (EC 1.1.1.60), encoded by NP_768024.1 or NP_769568.1 or NP_769808.1 or NP_772734.1.
- D-Galactonate -> 2-Dehydro-3-deoxy-D-galactonate + H2O in the cytosol. Galactonate dehydratase (EC 4.2.1.6), encoded by NP_771916.1 or NP_773927.1.
- 2-Dehydro-3-deoxy-D-galactonate + ATP -> 2-Dehydro-3-deoxy-D-galactonate 6-phosphate + ADP + H+ in the cytosol. 2-dehydro-3-deoxygalactonokinase (EC 2.7.1.58), encoded by NP_773928.1.
- ATP + D-Galactose <-> ADP + Alpha-D-Galactose 1-phosphate + H+ in the cytosol. Galactokinase (EC 2.7.1.6), encoded by NP_772610.1.
- Alpha-D-Galactose 1-phosphate + UDPglucose <-> D-Glucose 1-phosphate + UDPgalactose in the cytosol. UDPglucose--hexose-1-phosphate uridylyltransferase (EC 2.7.7.12), no gene assigned.
- UDPglucose <-> UDPgalactose in the cytosol. UDPglucose 4-epimerase (EC 5.1.3.2), encoded by NP_772061.1 or NP_772063.1 or NP_772571.1 or NP_772629.1 or NP_772647.1 or NP_772952.1 or NP_774218.1.
- Beta D-Galactose -> D-Galactose in the periplasm. Aldose-1-epimerase (EC 5.1.3.3), encoded by NP_771578.1.
- D-Glucarate -> 5-Dehydro-4-deoxy-D-glucarate + H2O in the cytosol. Glucarate dehydratase (EC 4.2.1.40), encoded by NP_772512.1.
- Galactitol 1-phosphate + NAD+ <-> H+ + NADH + D-Tagatose 6-phosphate in the cytosol. Galactitol-1-phosphate dehydrogenase (EC 1.1.1.251, 1.1.1.), encoded by NP_770315.1.
- ATP + D-Tagatose 6-phosphate -> ADP + H+ + D-Tagatose 1,6-biphosphate in the cytosol. Phosphofructokinase (EC 2.7.1.56), encoded by NP_769490.1.
- D-Glucuronate <-> D-Fructuronate in the cytosol. Glucuronate isomerase (D-glucuronate) (EC 5.3.1.12), no gene assigned.
- D-Mannonate + NAD+ <-> D-Fructuronate + H+ + NADH in the cytosol. Mannonate oxidoreductase (EC 1.1.1.57), encoded by NP_773476.1.
- H+ + Hydroxypyruvate + NADH -> (R)-Glycerate + NAD+ in the cytosol. Hydroxypyruvate reductase (NADH) (EC 1.1.1.81), encoded by NP_766728.1 or NP_767406.1 or NP_771198.1 or NP_772053.1 or NP_773350.1 or NP_773454.1 or NP_774041.1.
- H+ + Hydroxypyruvate + NADPH -> (R)-Glycerate + NADP+ in the cytosol. Hydroxypyruvate reductase (NADPH) (EC 1.1.1.81), encoded by NP_766728.1 or NP_772053.1 or NP_773350.1.
- 5-Dehydro-D-gluconate + H+ + NADH <-> L-Idonate + NAD+ in the cytosol. L-idonate 5-dehydrogenase (EC 1.1.1.366), encoded by NP_771918.1.
- 5-Dehydro-D-gluconate + H+ + NADPH -> L-Idonate + NADP+ in the cytosol. L-indonate 5-dehydrogenase (NADP) (EC 1.1.1.264), encoded by NP_771918.1.
- Myo-Inositol + NADP+ <-> H+ + NADPH + 2-Inosose in the cytosol. Ketoinositol reductase, encoded by NP_770032.1 or NP_773088.1.
- H2O + Lactose -> D-Galactose + D-Glucose in the periplasm. B-galactosidase (EC 3.2.1.23), no gene assigned.
- H2O + L-Lactaldehyde + NAD+ -> 2 H+ + L-Lactate + NADH in the cytosol. Lactaldehyde dehydrogenase (EC 1.2.1.22), encoded by NP_771424.1 or NP_772855.1 or NP_774247.1.
- H+ + L-Lactaldehyde + NADH <-> (S)-Propane-1,2-diol + NAD+ in the cytosol. Lacaldehyde reductase (S-propane-1,2-diol forming) (EC 1.1.1.77), encoded by NP_770528.1.
- D-Malate + NAD+ -> CO2 + NADH + Pyruvate in the cytosol. Malate decarboxylating oxidoreductase (decarboxylating) (EC 1.1.1.83), encoded by NP_769556.1 or NP_773210.1.
- D-Mannonate -> 2-Dehydro-3-deoxy-D-gluconate + H2O in the cytosol. D-mannonate hydrolyase (EC 4.2.1.8), encoded by NP_773470.1.
- 2-Dehydro-3-deoxy-D-gluconate + ATP -> 2-Dehydro-3-deoxy-D-gluconate 6-phosphate + ADP + H+ in the cytosol. 2-dehydro-3-deoxygluconokinase (EC 2.7.1.45), encoded by NP_770562.1.
- 2-Phosphoglycolate + H2O -> Glycolate + Phosphate in the cytosol. Phosphoglycolate phosphatase (EC 3.1.3.18), encoded by NP_767138.1 or NP_767602.1 or NP_769120.1 or NP_770394.1 or NP_771344.1 or NP_771787.1 or NP_773478.1.
- D-Mannose 1-phosphate <-> D-Mannose 6-phosphate in the cytosol. Phosphomannomutase (EC 5.4.2.8), encoded by NP_772634.1 or NP_774766.1.
- H2O + D-Mannose 6-phosphate -> D-Mannose + Phosphate in the cytosol. Mannose 6-phosphate phosphatase, encoded by NP_768534.1.
- ATP + D-Mannose -> ADP + H+ + D-Mannose 6-phosphate in the cytosol. Hexokinase (D-mannose:ATP) (EC 2.7.1.7), encoded by NP_768908.1.
- ATP + D-Ribose -> ADP + H+ + Alpha-D-Ribose 5-phosphate in the cytosol. Ribokinase (EC 2.7.1.15), encoded by NP_768532.1 or NP_769472.1 or NP_772991.1.
- 2-Oxoglutarate + O2 + Taurine -> Aminoacetaldehyde + CO2 + H+ + Sulfite + Succinate in the cytosol. Taurine dioxygenase (EC 1.14.11.17), encoded by NP_767577.1.
- D-Xylose <-> D-Xylulose in the cytosol. Xylose isomerase (EC 5.3.1.5), encoded by NP_767760.1.
- ATP + D-Xylulose -> ADP + H+ + D-Xylulose 5-phosphate in the cytosol. Xylulokinase (EC 2.7.1.17), encoded by NP_767759.1 or NP_772425.1.
- L-Ribulose 5-phosphate <-> D-Xylulose 5-phosphate in the cytosol. L-ribulose-phosphate 4-epimerase (EC 5.1.3.4), encoded by NP_771019.1.
- ATP + L-Xylulose -> ADP + H+ + L-Xylulose 5-phosphate in the cytosol. L-xylulokinase (EC 2.7.1.53), no gene assigned.
- L-Xylulose 5-phosphate -> L-Ribulose 5-phosphate in the cytosol. L-xylulose 5-phosphate 3-epimerase (EC 5.1.3.22), encoded by NP_772614.1.
- Formyl-CoA + Oxalate <-> Formate + Oxalyl-CoA in the cytosol. Formyl-CoA Transferase (EC 2.8.3.16), encoded by NP_769796.1.
- H+ + Oxalyl-CoA -> CO2 + Formyl-CoA in the cytosol. Oxalyl-CoA decarboxylase (EC 4.1.1.8), encoded by NP_769797.1.

Genes: NP_767880.1, NP_771924.1, NP_771917.1, NP_772610.1, NP_774386.1, NP_770101.1, NP_770102.1, NP_767213.1, NP_769952.1, NP_770528.1, NP_769322.1, NP_772855.1, NP_772896.1, NP_771424.1, NP_772513.1, NP_774247.1, NP_772787.1, NP_773405.1, NP_774786.1, NP_767564.1, NP_773950.1, NP_771297.1, NP_767482.1, NP_768980.1, NP_770832.1, NP_772182.1, NP_773565.1, NP_774101.1, NP_774117.1, NP_774220.1, NP_773928.1, NP_770562.1, NP_773927.1, NP_769068.1, NP_771605.1, NP_769613.1, NP_770264.1, NP_769472.1, NP_769122.1, NP_772436.1, NP_769796.1, NP_768157.1, NP_767208.1, NP_772514.1, NP_771916.1, NP_771578.1, NP_772343.1, NP_772512.1, NP_770315.1, NP_768050.1, NP_773402.1, NP_768908.1, NP_769867.1, NP_773708.1, NP_774185.1, NP_769807.1, NP_766728.1, NP_767406.1, NP_771198.1, NP_772053.1, NP_773350.1, NP_773454.1, NP_774041.1, NP_771918.1, NP_770032.1, NP_773088.1, NP_769556.1, NP_773210.1, NP_771785.1, NP_772634.1, NP_774285.1, NP_773476.1, NP_771906.1, NP_767106.1, NP_766978.1, NP_771541.1, NP_769694.1, NP_769696.1, NP_768534.1, NP_773470.1, NP_773410.1, NP_773411.1, NP_767542.1, NP_773407.1, NP_773430.1, NP_772471.1, NP_769797.1, NP_767064.1, NP_770599.1, NP_769583.1, NP_774446.1, NP_769537.1, NP_772609.1, NP_769490.1, NP_767138.1, NP_767602.1, NP_769120.1, NP_770394.1, NP_771344.1, NP_771787.1, NP_773478.1, NP_769029.1, NP_769072.1, NP_774297.1, NP_774686.1, NP_774766.1, NP_769157.1, NP_770098.1, NP_768532.1, NP_772991.1, NP_771019.1, NP_774540.1, NP_767577.1, NP_772990.2, NP_767541.1, NP_773406.1, NP_766962.1, NP_766963.1, NP_768024.1, NP_769568.1, NP_769808.1, NP_772734.1, NP_772061.1, NP_772063.1, NP_772571.1, NP_772629.1, NP_772647.1, NP_772952.1, NP_774218.1, NP_772614.1, NP_767760.1, NP_767759.1, NP_772425.1